superpathway of chorismate metabolism in an organism or community that the file does not name
Subsystem of Psychrobacter_sp_S18_bc14_testmultiplegenomes (TheMEMOLab/SalmonMicrobialGenomeAtlas_SMGA), a genome-scale metabolic model of an organism or community that the file does not name. It holds 4 reactions and 4 genes.
The model file names no subsystems; reactions are grouped by the subsystem or pathway that their identifiers have in BiGG, VMH, KEGG or MetaCyc, so a group may be only a fragment of its pathway.

reaction | equation | compartment | EC | gene rule | PMID
GTP 7 8 8 9 dihydrolase | H2O + GTP → H+ + Formate + 2-Amino-4-hydroxy-6-(erythro-1,2,3-trihydroxypropyl)dihydropteridine triphosphate | cytosol | 3.5.4.16 | Psychrobacter_sp._S18_bc14__testmultiplegenomes.RAST.CDS.508 | -
1 4 dihydroxy 2 naphthoate octaprenyltransferase | 1,4-Dihydroxy-2-naphthoate + All-trans-Octaprenyl diphosphate → Diphosphate + CO2 + 2-Demethylmenaquinol 8 | cytosol | 2.5.1.74 | unknown gene | -
5 demethylubiquinone 8 methyltransferase | S-Adenosyl-L-methionine + 2-Octaprenyl-3-methyl-5-hydroxy-6-methoxy-1,4-benzoquinol ⇌ H+ + S-Adenosyl-L-homocysteine + Ubiquinol-8 | cytosol | 2.1.1.64 | Psychrobacter_sp._S18_bc14__testmultiplegenomes.RAST.CDS.2542 | -
2 OCTAPRENYL METHOXY BENZOQ METH RXNc | S-Adenosyl-L-methionine + 2-Octaprenyl-6-methoxy-1,4-benzoquinol ⇌ H+ + S-Adenosyl-L-homocysteine + 2-Octaprenyl-3-methyl-6-methoxy- 1,4-benzoquinol | cytosol | 2.1.1.201 | Psychrobacter_sp._S18_bc14__testmultiplegenomes.RAST.CDS.3510 or Psychrobacter_sp._S18_bc14__testmultiplegenomes.RAST.CDS.3509 | -